AGORA2 Proteus mirabilis WGLW6: Vitamin B6 metabolism
Organism: Proteus mirabilis WGLW6
15 reactions and 19 genes.
Reactions are grouped by the subsystem they have in other AGORA2 strains.

1. Erythrose 4-phosphate dehydrogenase (E4PD), EC 1.2.1.72
   D-Erythrose 4-phosphate + Water + Nicotinamide adenine dinucleotide <=> 4-Phospho-D-erythronate + 2 proton + Nicotinamide adenine dinucleotide - reduced  (cytoplasm)
   Genes: 1125694.3.1450.peg

2. Erythronate 4-phosphate (4per) dehydrogenase (PERD), EC 1.1.1.290
   4-Phospho-D-erythronate + Nicotinamide adenine dinucleotide <=> proton + Nicotinamide adenine dinucleotide - reduced + 2-Oxo-3-hydroxy-4-phosphobutanoate  (cytoplasm)
   Genes: 1125694.3.1715_3.peg or 1125694.3.1880_4.peg or 1125694.3.1919_4.peg

3. O-Phospho-4-hydroxy-L-threonine:2-oxoglutarate aminotransferase (OHPBAT), EC 2.6.1.52
   L-glutamate + 2-Oxo-3-hydroxy-4-phosphobutanoate <=> 2-Oxoglutarate + O-Phospho-4-hydroxy-L-threonine  (cytoplasm)
   Genes: 1125694.3.633.peg

4. 4-Hydroxy-L-threonine synthase (4HTHRS), EC 4.2.3.1
   Water + O-Phospho-4-hydroxy-L-threonine => 4-Hydroxy-L-threonine + hydrogenphosphate  (cytoplasm)
   Genes: HMPREF1311_RS12555 or WP_004248957.1

5. NAD-dependent threonine 4-phosphate dehydrogenase (PHTHRDH), EC 1.1.1.262
   Nicotinamide adenine dinucleotide + O-Phospho-4-hydroxy-L-threonine <=> 2-Amino-3-oxo-4-phosphonooxybutyrate + proton + Nicotinamide adenine dinucleotide - reduced  (cytoplasm)
   Genes: 1125694.3.3145_6.peg

6. 4-hydroxythreonine-4-phosphate dehydrogenase (AMOPBHL), EC 1.1.1.262
   2-Amino-3-oxo-4-phosphonooxybutyrate + proton => 3-Amino-2-oxopropyl phosphate + Carbon dioxide  (cytoplasm)
   Genes: HMPREF1311_RS15795

7. pyridoxine 5-phosphate synthase (PDX5PSYN), EC 2.6.99.2
   3-Amino-2-oxopropyl phosphate + 1-deoxy-D-xylulose 5-phosphate => 2 Water + proton + Pyridoxine 5-phosphate + hydrogenphosphate  (cytoplasm)
   Genes: 1125694.3.1813.peg

8. Pyridoxine 5-Phosphate Oxidase (PDX5PO), EC 1.4.3.5
   O2 + Pyridoxine 5-phosphate => Hydrogen peroxide + Pyridoxal 5-phosphate  (cytoplasm)
   Genes: 1125694.3.1327.peg

9. Pyridoxal 5-Phosphate Phosphatase (PYDXPP), EC 3.1.3.74
   Water + Pyridoxal 5-phosphate => hydrogenphosphate + Pyridoxal  (cytoplasm)
   Genes: 1125694.3.524_16.peg

10. Pyridoxal Kinase (PYDXK), EC 2.7.1.35
   ATP + Pyridoxal => ADP + proton + Pyridoxal 5-phosphate  (cytoplasm)
   Genes: 1125694.3.1325_11.peg

11. pyridoxine 5-phosphate oxidase (anaerboic (PDX5PO2), EC 1.4.3.5
   Nicotinamide adenine dinucleotide + Pyridoxine 5-phosphate => proton + Nicotinamide adenine dinucleotide - reduced + Pyridoxal 5-phosphate  (cytoplasm)

12. 4-(phosphonooxy)threonine:NAD oxidoreductase (POTOR)
   Nicotinamide adenine dinucleotide + O-Phospho-4-hydroxy-L-threonine <=> 3-Amino-2-oxopropyl phosphate + Carbon dioxide + Nicotinamide adenine dinucleotide - reduced  (cytoplasm)
   Genes: HMPREF1311_RS15795

13. Pyridoxamine Kinase (PYDAMK), EC 2.7.1.35
   ATP + Pyridoxamine => ADP + proton + Pyridoxamine 5-phosphate  (cytoplasm)
   Genes: WP_004248153.1 or HMPREF1311_RS06625 or HMPREF1311_RS12550 or WP_004248956.1

14. Pyridoxamine 5-Phosphate Oxidase (PYAM5POr), EC 1.4.3.5
   Water + O2 + Pyridoxamine 5-phosphate => Hydrogen peroxide + Ammonium + Pyridoxal 5-phosphate  (cytoplasm)
   Genes: HMPREF1311_RS06635 or WP_004248052.1

15. Pyridoxine Kinase (PYDXNK), EC 2.7.1.35
   ATP + Pyridoxine => ADP + proton + Pyridoxine 5-phosphate  (cytoplasm)
   Genes: WP_004248153.1 or HMPREF1311_RS06625 or WP_004248956.1 or HMPREF1311_RS12550

Genes: HMPREF1311_RS12555, WP_004248957.1, HMPREF1311_RS15795, 1125694.3.1450.peg, 1125694.3.633.peg, 1125694.3.1327.peg, 1125694.3.1813.peg, 1125694.3.1715_3.peg, 1125694.3.1880_4.peg, 1125694.3.1919_4.peg, 1125694.3.3145_6.peg, HMPREF1311_RS06635, WP_004248052.1, WP_004248153.1, HMPREF1311_RS06625, HMPREF1311_RS12550, WP_004248956.1, 1125694.3.1325_11.peg, 1125694.3.524_16.peg